One subsystem of all_models_refined (auz107/DS_Lab), a genome-scale metabolic model of Rhizobium etli: 13 reactions and 22 genes.
The model file names no subsystems; reactions are grouped by the subsystem or pathway that their identifiers have in BiGG, VMH, KEGG or MetaCyc, so a group may be only a fragment of its pathway.

reaction | equation | compartment | EC | gene rule | PMID
indole-3-glycerol-phosphate synthase | H+ + 1-(2-Carboxyphenylamino)-1-deoxy-D-ribulose 5-phosphate → CO2 + H2O + C'-(3-Indolyl)-glycerol 3-phosphate | cytosol | 4.1.1.48 | RHE_CH02175 | -
tryptophan synthase (indole) | ser-L + Indole → H2O + trp-L | cytosol | 4.2.1.122, 4.2.1.20 | RHE_CH00021 | -
phenylalanine transaminase | 2-Oxoglutarate + phe-L ⇌ glu-L + Phenylpyruvate | cytosol | 2.6.1.1, 2.6.1.5, 2.6.1.57 | RHE_CH01331 or RHE_CH04010 or RHE_CH03810 | -
tyrosine transaminase | 2-Oxoglutarate + tyr-L ⇌ glu-L + 3-(4-Hydroxyphenyl)pyruvate | cytosol | 2.6.1.1, 2.6.1.5, 2.6.1.57 | RHE_CH01331 or RHE_CH04010 or RHE_CH03810 or RHE_PC00186 or RHE_CH00568 or RHE_PF00273 or RHE_CH02998 or RHE_CH01873 | -
3-deoxy-D-arabino-heptulosonate 7-phosphate synthetase | H2O + Phosphoenolpyruvate + D-Erythrose 4-phosphate → Phosphate + 2-Dehydro-3-deoxy-D-arabino-heptonate 7-phosphate | cytosol | 2.5.1.54 | RHE_CH02375 or RHE_CH02369 | -
3-dehydroquinate synthase | 2-Dehydro-3-deoxy-D-arabino-heptonate 7-phosphate → Phosphate + 3-Dehydroquinate | cytosol | 4.2.3.4 | RHE_CH03825 | -
shikimate dehydrogenase | H+ + NADPH + 3-Dehydroshikimate ⇌ NADP+ + Shikimate | cytosol | 1.1.1.25, 1.1.1.282 | RHE_CH00003 or RHE_CH02291 or RHE_PC00214 | -
shikimate kinase | ATP C10H12N5O13P3 + Shikimate → H+ + ADP C10H12N5O10P2 + Shikimate 5-phosphate | cytosol | 2.7.1.71 | RHE_CH03826 | -
3-phosphoshikimate 1-carboxyvinyltransferase | Phosphoenolpyruvate + Shikimate 5-phosphate ⇌ Phosphate + 5-O-(1-Carboxyvinyl)-3-phosphoshikimate | cytosol | 2.5.1.19 | RHE_CH00884 | -
chorismate synthase | 5-O-(1-Carboxyvinyl)-3-phosphoshikimate → Phosphate + Chorismate | cytosol | 4.2.3.5 | RHE_CH00935 | -
anthranilate synthase | gln-L + Chorismate → glu-L + H+ + Pyruvate + Anthranilate | cytosol | 4.1.3.27 | RHE_CH03075 | -
anthranilate phosphoribosyltransferase | 5-Phospho-alpha-D-ribose 1-diphosphate + Anthranilate → Diphosphate + N-(5-Phospho-D-ribosyl)anthranilate | cytosol | 2.4.2.18 | RHE_CH02174 | -
chorismate mutase | Chorismate → Prephenate | cytosol | 5.4.99.5 | RHE_CH03958 | -

Genes: RHE_CH02174, RHE_CH02175, RHE_CH03075, RHE_CH00021, RHE_CH01331, RHE_CH04010, RHE_CH03810, RHE_PC00186, RHE_CH00568, RHE_PF00273, RHE_CH02998, RHE_CH01873, RHE_CH02375, RHE_CH02369, RHE_CH00003, RHE_CH02291, RHE_PC00214, RHE_CH00884, RHE_CH03825, RHE_CH00935, RHE_CH03826, RHE_CH03958

Subsystem: Tyrosine, Tryptophan, and Phenylalanine Metabolism